One subsystem of ModelinRefCondition_sqdg180_c (bgoli/cbmpy-dev), a genome-scale metabolic model of an organism or community that the file does not name: 3 reactions.
The model file names no subsystems; reactions are grouped by the subsystem or pathway that their identifiers have in BiGG, VMH, KEGG or MetaCyc, so a group may be only a fragment of its pathway.

1. phosphoenolpyruvate carboxylase, EC 4.1.1.31
   CO2 + H2O + Phosphoenolpyruvate -> H+ + Phosphate + Oxaloacetate  (cytosol)

2. inorganic diphosphatase, EC 3.6.1.1
   H2O + Diphosphate -> H+ + 2 Phosphate  (cytosol)

3. malic enzyme (NAD), EC 1.1.1.38, 1.1.1.39
   NADP+ + L-Malate -> CO2 + NADPH + Pyruvate  (cytosol)

Subsystem: Anaplerotic Reactions